coenzyme A biosynthesis III (archaea) in Roseicyclus elongatus
Subsystem of Roseibacterium-elongatum (paromita98/RECONSTRUCTION-OF-GENOME-SCALE-METABOLIC-MODEL), a genome-scale metabolic model of Roseicyclus elongatus. It holds 4 reactions and 1 gene.

reaction | equation | compartment | EC | gene rule | PMID
rxn09177_c0: (R)-4'-Phosphopantothenate:L-cysteine ligase | CTP + L-Cysteine + 4-phosphopantothenate → PPi + 2 H+ + CMP + (R)-4'-Phosphopantothenoyl-L-cysteine | cytosol | 6.3.2.5 | NZ_CP004372_1_372449_371268 | -
rxn02341_c0: N-[(R)-4'-Phosphopantothenoyl]-L-cysteine carboxy-lyase | H+ + (R)-4'-Phosphopantothenoyl-L-cysteine → CO2 + Phosphopantetheine | cytosol | 4.1.1.36 | NZ_CP004372_1_372449_371268 | -
rxn02175_c0: ATP:pantetheine-4'-phosphate adenylyltransferase | ATP + Phosphopantetheine ⇌ PPi + Dephospho-CoA | cytosol | 2.7.7.3 | - | -
rxn12512_c0: (R)-4'-Phosphopantothenate:L-cysteine ligase | ATP + L-Cysteine + 4-phosphopantothenate → PPi + 2 H+ + AMP + (R)-4'-Phosphopantothenoyl-L-cysteine | cytosol | 6.3.2.5 | NZ_CP004372_1_372449_371268 | -